L-cysteine biosynthesis I in an organism or community that the file does not name
Subsystem of MAGs_co_12129 (ParkinsonLab/ChickenGIT_modeling), a genome-scale metabolic model of an organism or community that the file does not name. It holds 6 reactions and 2 genes.

reaction | equation | compartment | EC | gene rule | PMID
rxn00423_c0: acetyl-CoA:L-serine O-acetyltransferase | Acetyl-CoA + L-Serine → CoA + O-Acetyl-L-serine | cytosol | 2.3.1.30 | MAGs_co_12129_fna1_60331_60810 | -
rxn00649_c0: O3-acetyl-L-serine:hydrogen-sulfide 2-amino-2-carboxyethyltransferase | O-Acetyl-L-serine + H2S → Acetate + L-Cysteine | cytosol | 2.5.1.47 | MAGs_co_12129_fna9_37128_36232 | -
rxn02246_c0: O3-Acetyl-L-serine acetate-lyase (adding hydrogen sulfide) | O-Acetyl-L-serine + H2S2O3 ⇌ H+ + Acetate + S-sulfocysteine | cytosol | 2.5.1.47 | MAGs_co_12129_fna9_37128_36232 | -
rxn09886_c0: cysteine synthase (Selenide) | O-Acetyl-L-serine + Selenide ⇌ H+ + Acetate + L-Selenocysteine | cytosol | 2.5.1.47 | MAGs_co_12129_fna9_37128_36232 | -
rxn02571_c0: O3-Acetyl-L-serine acetate-lyase (adding hydrogen sulfide) | O-Acetyl-L-serine + Selenide → H+ + Acetate + Selenocysteine | cytosol | 2.5.1.47 | MAGs_co_12129_fna9_37128_36232 | -
rxn05733_c0: O3-acetyl-L-serine:thiosulfate 2-amino-2-carboxyethyltransferase (reducing, L-cysteine-forming) | O-Acetyl-L-serine + H2S2O3 + trdrd → H+ + Acetate + L-Cysteine + trdox + Sulfite | cytosol | 2.5.1.47 | MAGs_co_12129_fna9_37128_36232 | -

Genes: MAGs_co_12129_fna1_60331_60810, MAGs_co_12129_fna9_37128_36232